AGORA2 Bifidobacterium longum longum JCM 1217, a genome-scale metabolic model of Bifidobacterium longum longum JCM 1217: subsystems with one or two reactions

1. Aminobutyraldehyde Dehydrogenase, EC 1.2.1.-, 1.2.1.19, 1.2.1.3
   4-Aminobutanal + Water + Nicotinamide adenine dinucleotide => 4-Aminobutanoate + 2 proton + Nicotinamide adenine dinucleotide - reduced  (cytosol)
   Genes: 565042.11.peg.509
2. 4-Aminobutyraldehyde:nad[c]+ oxidoreductase, EC 1.2.1.3
   4-Aminobutanal + Water + Nicotinamide adenine dinucleotide phosphate <=> 4-Aminobutanoate + 2 proton + Nicotinamide adenine dinucleotide phosphate - reduced  (cytosol)
   Genes: 565042.11.peg.509
Subsystem: Beta-alanine metabolism

1. Alanyl Aminopeptidase (Cys-Gly), EC 3.4.11.1, 3.4.11.2, 3.4.11.23, 3.4.13.-, 3.4.13.18
   L-cysteinylglycine + Water => L-cysteine + Glycine  (cytosol)
   Genes: 565042.11.peg.490 or 565042.11.peg.438 or 565042.11.peg.490 or 565042.11.peg.1590
Subsystem: Glutathione metabolism

1. biotin-[acetyl-CoA-carboxylase] ligase, irreversible, EC 6.2.1.11, 6.3.4.9, 6.3.4.10, 6.3.4.11, 6.3.4.15
   Biotinyl-5-AMP + Diphosphate => ATP + Biotin + proton  (cytosol)
   Genes: 565042.11.peg.1802
2. biotin-carboxyl-carrier-protein:carbon-dioxide ligase (ADP-forming)
   Holocarboxylase (biotin covalent bound to Lys residue of apoC) + ATP + Bicarbonate => ADP + Carboxybiotin-carboxyl-carrier protein + proton + hydrogenphosphate  (cytosol)
   Genes: 565042.11.peg.1800 and 565042.11.peg.1800 and 565042.11.peg.1802
Subsystem: Biotin metabolism

1. Glucose-1-Phosphate Thymidylyltransferase, EC 2.7.7.24
   dTTP + D-Glucose 1-phosphate + proton => dTDP-glucose(2-) + Diphosphate  (cytosol)
   Genes: 565042.11.peg.1872
2. DTDPglucose 4, 6-Dehydratase, EC 4.2.1.46
   dTDP-glucose(2-) => dTDP-4-dehydro-6-deoxy-alpha-D-glucose(2-) + Water  (cytosol)
   Genes: 565042.11.peg.1875
Subsystem: Nucleotide sugar metabolism

1. B-galactosidase (Lactulose)
   Water + Lactulose => D-Fructose + D-Galactose  (cytosol)
   Genes: 565042.3.1542_12.peg or 565042.3.362_16.peg or 565042.3.459_16.peg
Subsystem: Heparan sulfate degradation

1. Glucosyltransferase IV, reversible, EC 2.4.1.-
   hydrogenphosphate + Sucrose <=> D-Fructose + D-Glucose 1-phosphate  (cytosol)
   Genes: 565042.11.peg.109 or 565042.11.peg.1795
2. dTDP-4-dehydrorhamnose reductase, reversible, EC 1.1.1.133
   dTDP-4-dehydro-6-deoxy-L-mannose(2-) + proton + Nicotinamide adenine dinucleotide phosphate - reduced <=> dTDP-L-rhamnose + Nicotinamide adenine dinucleotide phosphate  (cytosol)
   Genes: 565042.11.peg.1873
Subsystem: Lipopolysaccharide biosynthesis

1. glutamyl-tRNA reductase, EC 1.2.1.70
   L-Glutamyl-tRNA(Glu) + proton + Nicotinamide adenine dinucleotide phosphate - reduced => L-Glutamate 1-semialdehyde + Nicotinamide adenine dinucleotide phosphate + tRNA (Glu)  (cytosol)
2. Glutamyl-tRNA synthetase, EC 6.1.1.17
   ATP + L-glutamate + tRNA (Glu) => AMP + L-Glutamyl-tRNA(Glu) + Diphosphate  (cytosol)
   Genes: 565042.11.peg.173
Subsystem: tRNA Charging

1. GTP Cyclohydrolase I, EC 3.5.4.16
   GTP + Water => 7,8-dihydroneopterin 3-triphosphate(4-) + Formate + proton  (cytosol)
   Genes: 565042.3.1635_1.peg
Subsystem: Tetrahydrobiopterin metabolism

1. Carboxylic Acid Dissociation, EC 4.2.1.1
   Carbon dioxide + Water <=> proton + Bicarbonate  (cytosol)
   Genes: 565042.11.peg.27
Subsystem: Miscellaneous

1. Cystathionine Gamma-Lyase, EC 4.4.1.1
   Water + selenomethionine <=> 2-Oxobutanoate + Methaneselenol + Ammonium  (cytosol)
   Genes: 565042.3.1419.peg
Subsystem: Selenoamino acid metabolism

1. Malonyl Coenzyme A-Acp Transacylase, EC 2.3.1.85
   acyl carrier protein + Malonyl-CoA <=> Coenzyme A + Malonyl-[acyl-carrier protein]  (cytosol)
Subsystem: Fatty acid oxidation

1. Inorganic Diphosphatase, EC 3.6.1.1
   Water + Diphosphate => proton + 2 hydrogenphosphate  (cytosol)
   Genes: 565042.11.peg.255
Subsystem: Oxidative phosphorylation

1. RE1944, EC 2.3.1.65
   ATP + Lipoate <=> lipoyl-AMP(1-) + Diphosphate  (cytosol)
   Genes: 565042.11.peg.407
Subsystem: Lipoate metabolism

1. hydrogen peroxide reductase (thioredoxin), EC 1.11.1.7
   Hydrogen peroxide + Reduced thioredoxin => 2 Water + Oxidized thioredoxin  (cytosol)
   Genes: 565042.11.peg.399
Subsystem: ROS detoxification

1. Peptide-methionine thioredoxin-disulfide S-oxidoreductase
   Water + Peptide-L-methionine + Oxidized thioredoxin <=> Peptide-L-methionine (R)-S-oxide + Reduced thioredoxin  (cytosol)
   Genes: 565042.11.peg.75
Subsystem: Others

1. Thioredoxin reductase (EC 1.8.1.9)
   proton + Nicotinamide adenine dinucleotide phosphate - reduced + Oxidized thioredoxin <=> Nicotinamide adenine dinucleotide phosphate + Reduced thioredoxin  (cytosol)
   Genes: 565042.11.peg.2003
Subsystem: Sulfur metabolism